# Biotin metabolism - Synechocystis sp. IPPAS B-1465
KEGG pathway syo00780
Organism: Synechocystis sp. IPPAS B-1465 (Prokaryotes > Bacteria > Cyanobacteriota > Synechocystis)
The steps and any description are KEGG's general ones. This genome's genes are matched to them by orthology.
Class: Metabolism > Metabolism of cofactors and vitamins

Biotin biosynthesis, BioU pathway, pimeloyl-ACP/CoA => biotin (module M00950, complete in this genome)
1. Pimeloyl-[acyl-carrier protein] => 8-Amino-7-oxononanoate. Pimeloyl-[acyl-carrier protein] + L-Alanine <=> 8-Amino-7-oxononanoate + Acyl-carrier protein + CO2 (R10124, EC 2.3.1.47). Catalysed by 8-amino-7-oxononanoate synthase: bioF (C7I86_13100).
2. New starting compound: Pimeloyl-CoA => 8-Amino-7-oxononanoate. Pimeloyl-CoA + L-Alanine <=> 8-Amino-7-oxononanoate + CoA + CO2 (R03210, EC 2.3.1.47). Catalysed by 8-amino-7-oxononanoate synthase: bioF.
3. 8-Amino-7-oxononanoate => 8-Amino-7-(carboxyamino)nonanoate. 8-Amino-7-oxononanoate + Protein lysine + CO2 <=> 8-Amino-7-(carboxyamino)nonanoate + [Protein]-(S)-2-amino-6-oxohexanoate (R12935, EC 2.6.1.121). Catalysed by 8-amino-7-oxononanoate carboxylating dehydrogenase: C7I86_11525.
4. 8-Amino-7-(carboxyamino)nonanoate => Dethiobiotin. 8-Amino-7-(carboxyamino)nonanoate + ATP <=> Dethiobiotin + ADP + Orthophosphate (R12934, EC 6.3.3.3). Catalysed by dethiobiotin synthetase: C7I86_13825.
5. Dethiobiotin => Biotin. Dethiobiotin + Sulfur donor + 2 S-Adenosyl-L-methionine + 2 e- + 2 H+ <=> Biotin + 2 L-Methionine + 2 5'-Deoxyadenosine (R01078, EC 2.8.1.6). Catalysed by biotin synthase: bioB (C7I86_05200).

Pimeloyl-ACP biosynthesis, BioC-BioH pathway, malonyl-ACP => pimeloyl-ACP (module M00572, partly present)
1. Malonyl-[acyl-carrier protein] => Malonyl-[acp] methyl ester. Reaction R09543. No gene is listed for this step.
2. Malonyl-[acp] methyl ester => 3-Ketoglutaryl-[acp] methyl ester. Malonyl-[acp] methyl ester + Malonyl-[acyl-carrier protein] <=> 3-Ketoglutaryl-[acp] methyl ester + CO2 + Acyl-carrier protein (R10115, EC 2.3.1.179). Catalysed by 3-oxoacyl-[acyl-carrier-protein] synthase II: fabF (C7I86_03810), C7I86_07860.
3. 3-Ketoglutaryl-[acp] methyl ester => 3-Hydroxyglutaryl-[acp] methyl ester. 3-Ketoglutaryl-[acp] methyl ester + NADPH + H+ <=> 3-Hydroxyglutaryl-[acp] methyl ester + NADP+ (R10116, EC 1.1.1.100). Catalysed by 3-oxoacyl-[acyl-carrier protein] reductase: fabG (C7I86_05395), C7I86_17850.
4. 3-Hydroxyglutaryl-[acp] methyl ester => Enoylglutaryl-[acp] methyl ester. 3-Hydroxyglutaryl-[acp] methyl ester <=> Enoylglutaryl-[acp] methyl ester + H2O (R10117, EC 4.2.1.59). Catalysed by 3-hydroxyacyl-[acyl-carrier-protein] dehydratase: fabZ (C7I86_06900).
5. Enoylglutaryl-[acp] methyl ester => Glutaryl-[acp] methyl ester. Enoylglutaryl-[acp] methyl ester + NADPH + H+ <=> Glutaryl-[acp] methyl ester + NADP+ (R10118, EC 1.3.1.10). Catalysed by enoyl-[acyl-carrier protein] reductase I: C7I86_02385.
6. Glutaryl-[acp] methyl ester => 3-Ketopimeloyl-[acp] methyl ester. Glutaryl-[acp] methyl ester + Malonyl-[acyl-carrier protein] <=> 3-Ketopimeloyl-[acp] methyl ester + CO2 + Acyl-carrier protein (R10119, EC 2.3.1.179). Catalysed by 3-oxoacyl-[acyl-carrier-protein] synthase II: fabF, C7I86_07860.
7. 3-Ketopimeloyl-[acp] methyl ester => 3-Hydroxypimeloyl-[acp] methyl ester. 3-Ketopimeloyl-[acp] methyl ester + NADPH + H+ <=> 3-Hydroxypimeloyl-[acp] methyl ester + NADP+ (R10120, EC 1.1.1.100). Catalysed by 3-oxoacyl-[acyl-carrier protein] reductase: fabG, C7I86_17850.
8. 3-Hydroxypimeloyl-[acp] methyl ester => Enoylpimeloyl-[acp] methyl ester. 3-Hydroxypimeloyl-[acp] methyl ester <=> Enoylpimeloyl-[acp] methyl ester + H2O (R10121, EC 4.2.1.59). Catalysed by 3-hydroxyacyl-[acyl-carrier-protein] dehydratase: fabZ.
9. Enoylpimeloyl-[acp] methyl ester => Pimeloyl-[acyl-carrier protein] methyl ester. Enoylpimeloyl-[acp] methyl ester + NADPH + H+ <=> Pimeloyl-[acyl-carrier protein] methyl ester + NADP+ (R10122, EC 1.3.1.10). Catalysed by enoyl-[acyl-carrier protein] reductase I: C7I86_02385.
10. Pimeloyl-[acyl-carrier protein] methyl ester => Pimeloyl-[acyl-carrier protein]. Reaction R09725. No gene is listed for this step.

Further reactions
7,8-Diaminononanoate => Dethiobiotin. ATP + 7,8-Diaminononanoate + CO2 <=> ADP + Orthophosphate + Dethiobiotin (R03182, EC 6.3.3.3). Catalysed by dethiobiotin synthetase: C7I86_13825.
Biotin => Biotinyl-5'-AMP. ATP + Biotin <=> Diphosphate + Biotinyl-5'-AMP (R01074, EC 6.3.4.15). Catalysed by BirA family transcriptional regulator, biotin operon repressor / biotin---[acetyl-CoA-carboxylase] ligase: C7I86_01330.
Biotinyl-5'-AMP => Holo-[carboxylase]. Biotinyl-5'-AMP + Apo-[carboxylase] <=> AMP + Holo-[carboxylase] (R05145, EC 6.3.4.15). Catalysed by BirA family transcriptional regulator, biotin operon repressor / biotin---[acetyl-CoA-carboxylase] ligase: C7I86_01330.

Modules complete in this genome
Biotin biosynthesis, BioU pathway, pimeloyl-ACP/CoA => biotin (M00950)
